A KEGG organism pathway
Organism: Clostridioides difficile R20291 (Prokaryotes > Bacteria > Clostridia > Clostridioides)
Genes are placed on KEGG's reference pathway by orthology. The organism may not use every step.

## Interactions and regulation (reference wiring, genes placed by orthology)
CDR20291_2490 [agrA] induces expression of CDR20291_2490 [agrA], agrD/CDR20291_3187A [agrD] and agrB/CDR20291_3187 [agrB].
agrD/CDR20291_3187A [agrD] is linked to CDR20291_3188 [agrC2] via AgrD1 peptide.
CDR20291_3188 [agrC2] activates CDR20291_3189 [agrA2] by phosphorylation.
CDR20291_3189 [agrA2] acts indirectly on tcdB/tcdA.
Oxygen activates CDR20291_1587 [ciaH].
CDR20291_1587 [ciaH] activates CDR20291_1586 [ciaR] by phosphorylation.
luxS is linked to R-THMF (relation type not given).
spaK/CDR20291_0428 [nisK]/CDR20291_1194 [nisK] activates spaR/CDR20291_0429 [nisR]/CDR20291_3181 [nisR] by phosphorylation.
spaR/CDR20291_0429 [nisR]/CDR20291_3181 [nisR] induces expression of CDR20291_0159 [nisT], spaK/CDR20291_0428 [nisK]/CDR20291_1194 [nisK], spaR/CDR20291_0429 [nisR]/CDR20291_3181 [nisR], spaF/CDR20291_1191 [nisF], spaE/CDR20291_1192 [nisE] and spaG/CDR20291_1193 [nisG].

## Genes
luxS (CDR20291_3436): S-ribosylhomocysteinase [K07173; EC 4.4.1.21]
hfQ (CDR20291_1897): HfQ protein [K03666]
CDR20291_0447: two-component response regulator [K07667]
kdpE (CDR20291_1724): two-component response regulator [K07667]
CDR20291_2495: putative amino acid permease [K20265]
CDR20291_2515: amino acid permease family protein [K20265]
ribD (CDR20291_1598): riboflavin biosynthesis protein [K11752; EC 3.5.4.26, 1.1.1.193]
CDR20291_1263: putative membrane protein [K09936]
agrD (CDR20291_2639): autoinducer prepeptide [K07800]
CDR20291_3187A: autoinducer prepeptide [K07800]
agrB (CDR20291_2640): accessory gene regulator [K07813]
CDR20291_3187: accessory gene regulator [K07813]
CDR20291_2490: putative response regulator [K07707]
CDR20291_3188: sensor histidine kinase virs [K20339; EC 2.7.13.3]
CDR20291_3189: dna-binding response regulator, lyttr family [K20340]
tcdB (CDR20291_0582): toxin [K11063]
tcdA (CDR20291_0584): toxin [K11063]
CDR20291_1587: two-component sensor histidine kinase [K14982; EC 2.7.13.3]
CDR20291_1586: two-component response regulator [K14983]
oppA (CDR20291_0785): oligopeptide ABC transporter, substrate-binding lipoprotein [K02035]
appA (CDR20291_2560): oligopeptide ABC transporter, substrate-binding protein [K02035]
oppB (CDR20291_0783): oligopeptide ABC transporter, permease protein [K02033]
appB (CDR20291_2561): oligopeptide ABC transporter, permease protein [K02033]
oppC (CDR20291_0784): oligopeptide ABC transporter, permease protein [K02034]
appC (CDR20291_2562): oligopeptide ABC transporter, permease protein [K02034]
oppD (CDR20291_0786): oligopeptide ABC transporter, ATP-binding protein [K02031]
appD (CDR20291_2559): oligopeptide transporter, ATP-binding protein [K02031]
oppF (CDR20291_0787): oligopeptide ABC transporter, ATP-binding protein [K02032]
appF (CDR20291_2558): oligopeptide ABC transporter, ATP-binding protein [K02032]
CDR20291_3064: putative membrane protein [K03217]
oxaA1 (CDR20291_3538): putative sporulation membrane protein [K03217]
secE (CDR20291_0053): preprotein translocase SecE subunit [K03073]
secG (CDR20291_3024): putative subunit of preprotein translocase [K03075]
prlA (CDR20291_0087): preprotein translocase SecY subunit [K03076]
CDR20291_2690: putative protein translocase subunit [K03210]
secA1 (CDR20291_0142): preprotein translocase SecA subunit [K03070; EC 7.4.2.8]
secA2 (CDR20291_2681): preprotein translocase SecA subunit [K03070; EC 7.4.2.8]
ftsY (CDR20291_1090): putative signal recognition particle [K03110]
ffh (CDR20291_1092): signal recognition particle protein [K03106; EC 3.6.5.4]
spo0A (CDR20291_1052): stage 0 sporulation protein [K07699]
CDR20291_0159: putative lantibiotic ABC transporter, ATP-binding protein [K20485]
spaK (CDR20291_0424): putative lantibiotic resistance two-component sensor kinase [K20487; EC 2.7.13.3]
CDR20291_0428: two-component sensor histidine kinase [K20487; EC 2.7.13.3]
CDR20291_1194: lantibiotic two-component sensor histidine kinase [K20487; EC 2.7.13.3]
spaR (CDR20291_0423): putative lantibiotic resistance two-component response regulator [K20488]
CDR20291_0429: two-component response regulator [K20488]
CDR20291_3181: two-component response regulator [K20488]
spaF (CDR20291_0420): putative lantibiotic ABC transporter, ATP-binding protein [K20490]
CDR20291_1191: putative lantibiotic ABC transporter, ATP-binding protein [K20490]
spaE (CDR20291_0421): putative lantibiotic ABC transporter, permease protein [K20491]
CDR20291_1192: putative lantibiotic ABC transporter, permease protein [K20491]
spaG (CDR20291_0422): putative lantibiotic ABC transporter, permease protein [K20492]
CDR20291_1193: putative lantibiotic ABC transporter, permease protein [K20492]

Name of this pathway: Quorum sensing - Clostridioides difficile R20291
KEGG pathway cdl02024
Class: Cellular Processes > Cellular community - prokaryotes

Quorum sensing (QS) is a regulatory system that allows bacteria to share information about cell density and adjust gene expression accordingly. All QS bacteria produce and release chemical signal molecules called autoinducers (AIs) that increase in concentration as a function of cell density. The most commonly studied AIs belong to one of the following three categories: acylated homoserine lactones, also referred to as AI-1, used by Gram-negative bacteria; peptide signals, used by Gram-positive bacteria; and AI-2, used by both Gram-negative and Gram-positive bacteria. QS can be divided into at least 4 steps: production of AIs by the bacterial cell; release of AIs, either actively or passively, into the surrounding environment; recognition of AIs by specific receptors; and leading to changes in gene regulation once they exceed a threshold concentration. The processes controlled by QS include virulence, competence, conjugation, antibiotic production, motility, sporulation, and biofilm formation.
